One subsystem of AGORA2 Escherichia coli M605, a genome-scale metabolic model of Escherichia coli M605, version 2.01: 4 reactions and 4 genes.

- H2O + NAD+ + Ammonium <=> 2 H+ + Hydroxylamine + NADH in the cytosol. NADH:hydroxylamine oxidoreductase, encoded by WP_000458843.1 or ECIG_RS20520.
- NADH + 2 Nitric oxide + 2 O2 => H+ + NAD+ + 2 Nitrate in the cytosol. nitric oxide dioxygenase (EC 1.14.12.17), encoded by 656417.3.3267_88.peg.
- NADPH + 2 Nitric oxide + 2 O2 => H+ + NADP+ + 2 Nitrate in the cytosol. nitric oxide dioxygenase (EC 1.14.12.17), encoded by 656417.3.3267_88.peg.
- H2O + 2 H+ + (-)-Ureidoglycolate => CO2 + glyoxylate + 2 Ammonium in the cytosol. Ureidoglycolate hydrolase (EC 3.5.3.19), encoded by ECIG_RS22595.

Subsystem: Nitrogen metabolism